De Novo Triacylglycerol Biosynthesis TG(22:0/a-15:0/i-21:0) (SMP0106236, PW107277)

Organism: Rattus norvegicus
Category: Metabolic

Summary:
A triglyceride (TG, triacylglycerol, TAG, or triacylglyceride) is an ester derived from glycerol and three fatty acids. Triglycerides are the main constituents of body fat in humans and other animals, as well as vegetable fat. They are also present in the blood to enable the bidirectional transference of adipose fat and blood glucose from the liver, and are a major component of human skin oils (Wikipedia). De novo biosynthesis of triglycerides is also known as the phosphatidic acid pathway, and it is mainly associated with the liver and adipose tissue. All membrane-localized enzymes are coloured dark green in the image. First, dihydroxyacetone phosphate (or glycerone phosphate) from glycolysis is used by the cytosolic enzyme glycerol-3-phosphate dehydrogenase [NAD(+)] to synthesize sn-glycerol 3-phosphate. Second, the mitochondrial outer membrane enzyme glycerol-3-phosphate acyltransferase esterifies an acyl-group to the sn-1 position of sn-glycerol 3-phosphate to form 1-acyl-sn-glycerol 3-phosphate (lysophosphatidic acid or LPA). The next three steps are localized to the endoplasmic reticulum membrane. The enzyme 1-acyl-sn-glycerol-3-phosphate acyltransferase converts LPA into phosphatidic acid (1,2-diacyl-sn-glycerol 3-phosphate) by esterifying an acyl-group to the sn-2 position of the glycerol backbone. Next, magnesium-dependent phosphatidate phosphatase catalyzes the conversion of phosphatidic acid into diacylglycerol. Last, the enzyme diacylglycerol O-acyltransferase synthesizes triacylglycerol from diacylglycerol and a fatty acyl-CoA.

Proteins:
Glycerol-3-phosphate dehydrogenase [NAD(+)] (Gpd1l, D3ZAP9); Glycerol-3-phosphate acyltransferase 2, mitochondrial (Gpat2, D3ZI76); 1-acylglycerol-3-phosphate O-acyltransferase 1; Lipin 2; Diacylglycerol O-acyltransferase 1 (Dgat1, Q9ERM3)

Metabolites:
Anteisopentadecanoyl-CoA; Coenzyme A; DG(22:0/a-15:0/0:0); Dihydroxyacetone phosphate; Docosanoyl-CoA; Glycerol 3-phosphate; Hydrogen Ion; Isoheneicosanoyl-CoA; LPA(22:0/0:0); NAD; NADH; PA(22:0/a-15:0); Phosphate; TG(22:0/a-15:0/i-21:0); Water

Reactions:
1. NADH + Dihydroxyacetone phosphate + Hydrogen Ion => NAD + Glycerol 3-phosphate; catalysed by Glycerol-3-phosphate dehydrogenase [NAD(+)], cytoplasmic (Gpd1l)
2. Docosanoyl-CoA + Glycerol 3-phosphate => Coenzyme A + LPA(22:0/0:0); catalysed by Glycerol-3-phosphate acyltransferase 2, mitochondrial (Gpat2)
3. Transport: LPA(22:0/0:0) [Mitochondrial Outer Membrane] => LPA(22:0/0:0) [Endoplasmic Reticulum Membrane]
4. Anteisopentadecanoyl-CoA + LPA(22:0/0:0) => Coenzyme A + PA(22:0/a-15:0); catalysed by 1-acylglycerol-3-phosphate O-acyltransferase 1
5. Water + PA(22:0/a-15:0) => DG(22:0/a-15:0/0:0) + Phosphate; catalysed by Lipin 2
6. Isoheneicosanoyl-CoA + DG(22:0/a-15:0/0:0) => Coenzyme A + TG(22:0/a-15:0/i-21:0); catalysed by Diacylglycerol O-acyltransferase (Dgat1)

Linked pathways:
Glycolysis via Dihydroxyacetone phosphate